Cardiolipin Biosynthesis CL(8:0/12:0/12:0/i-12:0) (SMP0304898)

Organism: Mus musculus
Category: Metabolite Pathway / Metabolic

Summary:
Cardiolipin (CL) is an important component of the inner mitochondrial membrane where it constitutes about 20% of the total lipid composition. It is essential for the optimal function of numerous enzymes that are involved in mitochondrial energy metabolism (Wikipedia). Cardiolipin biosynthesis occurs mainly in the mitochondria, but there also exists an alternative synthesis route for CDP-diacylglycerol that takes place in the endoplasmic reticulum. This second route may supplement this pathway. All membrane-localized enzymes are coloured dark green in the image. First, dihydroxyacetone phosphate (or glycerone phosphate) from glycolysis is used by the cytosolic enzyme glycerol-3-phosphate dehydrogenase [NAD(+)] to synthesize sn-glycerol 3-phosphate. Second, the mitochondrial outer membrane enzyme glycerol-3-phosphate acyltransferase esterifies an acyl-group to the sn-1 position of sn-glycerol 3-phosphate to form 1-acyl-sn-glycerol 3-phosphate (lysophosphatidic acid or LPA). Third, the enzyme 1-acyl-sn-glycerol-3-phosphate acyltransferase converts LPA into phosphatidic acid (PA or 1,2-diacyl-sn-glycerol 3-phosphate) by esterifying an acyl-group to the sn-2 position of the glycerol backbone. PA is then transferred to the inner mitochondrial membrane to continue cardiolipin synthesis. Fourth, magnesium-dependent phosphatidate cytidylyltransferase catalyzes the conversion of PA into CDP-diacylglycerol. Fifth, CDP-diacylglycerol--glycerol-3-phosphate 3-phosphatidyltransferase synthesizes phosphatidylglycerophosphate (PGP). Sixth, phosphatidylglycerophosphatase and protein-tyrosine phosphatase dephosphorylates PGP to form phosphatidylglycerol (PG). Last, cardiolipin synthase catalyzes the synthesis of cardiolipin by transferring a phosphatidyl group from a second CDP-diacylglycerol to PG. It requires a divalent metal cation cofactor.

References:
PMID 3027100, PMID 3755721, PMID 3015943, PMID 1721057, PMID 16682971, PMID 16141072